# Cardiolipin Biosynthesis CL(16:0/18:0/18:1(11Z)/22:0) (SMP0080973, PW081989)

Organism: Arabidopsis thaliana
Category: Metabolite Pathway / Metabolic

## Reactions
1. NADH + Dihydroxyacetone phosphate + Hydrogen Ion => NAD + Glycerol 3-phosphate; catalysed by Glycerol-3-phosphate dehydrogenase [NAD(+)], chloroplastic (DHAPRD)
2. Palmityl-CoA + Glycerol 3-phosphate => Coenzyme A + LPA(16:0/0:0); catalysed by glycerol-3-phosphate acyltransferase 1 (GPAT1)
3. Stearoyl-CoA + LPA(16:0/0:0) => Coenzyme A + PA(16:0/18:0); catalysed by 1-acyl-sn-glycerol-3-phosphate acyltransferase 3 (LPAT3)
4. Transport: PA(16:0/18:0) [Mitochondrial Outer Membrane] => PA(16:0/18:0) [Mitochondrial Inner Membrane]
5. Cytidine triphosphate + PA(16:0/18:0) => CDP-DG(16:0/18:0) + Pyrophosphate; catalysed by Phosphatidate cytidylyltransferase 1 (CDS1); EC 2.7.7.41
6. CDP-DG(16:0/18:0) + Glycerol 3-phosphate => Cytidine monophosphate + PGP(16:0/18:0); catalysed by CDP-diacylglycerol--glycerol-3-phosphate 3-phosphatidyltransferase 1, chloroplastic (PGP1); EC 2.7.8.5
7. Water + PGP(16:0/18:0) => PG(16:0/18:0) + Phosphate; catalysed by Putative dual specificity protein phosphatase DSP8 (AT2G35680)
8. CDP-DG(18:1(11Z)/22:0) + PG(16:0/18:0) => Cytidine monophosphate + CL(16:0/18:0/18:1(11Z)/22:0); catalysed by Cardiolipin synthase (CMP-forming), mitochondrial (CLS)

## Linked pathways
Glycolysis via Dihydroxyacetone phosphate

## Proteins
Cardiolipin synthase (CMP-forming), mitochondrial (CLS, Q93YW7); Phosphatidate cytidylyltransferase 1 (CDS1, O04928); 1-acyl-sn-glycerol-3-phosphate acyltransferase 3 (LPAT3, Q9SYC8); Putative dual specificity protein phosphatase DSP8 (AT2G35680, Q9ZQP1); glycerol-3-phosphate acyltransferase 1 (GPAT1, Q9SHJ5); CDP-diacylglycerol--glycerol-3-phosphate 3-phosphatidyltransferase 1, chloroplastic (PGP1, O80952); Glycerol-3-phosphate dehydrogenase [NAD(+)] 1, chloroplastic (DHAPRD, Q9SCX9)

## Metabolites
CDP-DG(16:0/18:0); CDP-DG(18:1(11Z)/22:0); CL(16:0/18:0/18:1(11Z)/22:0); Coenzyme A; Cytidine monophosphate; Cytidine triphosphate; Dihydroxyacetone phosphate; Glycerol 3-phosphate; Hydrogen Ion; LPA(16:0/0:0); NAD; NADH; PA(16:0/18:0); PG(16:0/18:0); PGP(16:0/18:0); Palmityl-CoA; Phosphate; Pyrophosphate; Stearoyl-CoA; Water

## Description
Cardiolipin (CL) is an important component of the inner mitochondrial membrane, and it is essential for the optimal function of numerous enzymes that are involved in mitochondrial energy metabolism (Wikipedia). Cardiolipin biosynthesis occurs mainly in the mitochondria. All membrane-localized enzymes are coloured dark green in the image. First, dihydroxyacetone phosphate (or glycerone phosphate) from glycolysis is used by the chloroplastic enzyme glycerol-3-phosphate dehydrogenase [NAD(+)] to synthesize sn-glycerol 3-phosphate. Second, the mitochondrial enzyme glycerol-3-phosphate acyltransferase esterifies an acyl-group to the sn-1 position of sn-glycerol 3-phosphate to form 1-acyl-sn-glycerol 3-phosphate (lysophosphatidic acid or LPA). Third, the enzyme 1-acyl-sn-glycerol-3-phosphate acyltransferase converts LPA into phosphatidic acid (PA or 1,2-diacyl-sn-glycerol 3-phosphate) by esterifying an acyl-group to the sn-2 position of the glycerol backbone. PA is then transferred to the inner mitochondrial membrane to continue cardiolipin synthesis. Fourth, magnesium-dependent phosphatidate cytidylyltransferase catalyzes the conversion of PA into CDP-diacylglycerol. Fifth, CDP-diacylglycerol--glycerol-3-phosphate 3-phosphatidyltransferase synthesizes phosphatidylglycerophosphate (PGP). Sixth, phosphatidylglycerophosphatase and protein-tyrosine phosphatase dephosphorylates PGP to form phosphatidylglycerol (PG). Last, cardiolipin synthase catalyzes the synthesis of cardiolipin by transferring a phosphatidyl group from a second CDP-diacylglycerol to PG. It requires a divalent metal cation cofactor.

## References
PMID 22409430, PMID 22303259, PMID 9628582, PMID 27862469, PMID 14593172, PMID 12897259, PMID 11130712, PMID 14993207, PMID 9085581, PMID 12068104, PMID 10617197